A KEGG organism pathway
Organism: Haloplanus rubicundus CBA1112 (Prokaryotes > Archaea > Methanobacteriota > Haloplanus) (part 2 of 2)
Derived from the reference map by orthology, which does not show that the pathway is active here.

Further reactions:
* (Z)-But-2-ene-1,2,3-tricarboxylate <=> (2S,3R)-3-Hydroxybutane-1,2,3-tricarboxylate. (2S,3R)-3-Hydroxybutane-1,2,3-tricarboxylate <=> (Z)-But-2-ene-1,2,3-tricarboxylate + H2O (R04425, EC 4.2.1.99). Catalysed by aconitate hydratase A / 2-methylisocitrate dehydratase: DU484_04150.
* Nitric oxide <=> Nitrous oxide. 2 Nitric oxide + 2 Ferrocytochrome c + 2 H+ <=> Nitrous oxide + 2 Ferricytochrome c + H2O (R00294, EC 1.7.2.5). Catalysed by nitric oxide reductase subunit B: DU484_13705.
* Acetaldehyde <=> Acetate. Acetaldehyde + NAD+ + H2O <=> Acetate + NADH + H+ (R00710, EC 1.2.1.3). Catalysed by aldehyde dehydrogenase (NAD+): DU484_09470.
* Acetate <=> Acetyl-CoA. ATP + Acetate + CoA <=> ADP + Acetyl-CoA + Orthophosphate (R00229, EC 6.2.1.13). Catalysed by acetate---CoA ligase (ADP-forming): DU484_02305, DU484_07830, DU484_11355, DU484_17850.
* Pyruvate <=> Phosphoenolpyruvate. ATP + Pyruvate <=> ADP + Phosphoenolpyruvate (R00200, EC 2.7.1.40). Catalysed by pyruvate kinase: pyk (DU484_06850).
* Phosphoenolpyruvate <=> Enolpyruvoyl-2-diphospho-5'-guanosine. Phosphoenolpyruvate + GTP <=> Enolpyruvoyl-2-diphospho-5'-guanosine + Diphosphate (R12646, EC 2.7.7.105). Catalysed by 2-phospho-L-lactate/phosphoenolpyruvate guanylyltransferase: cofC.
* Enolpyruvoyl-2-diphospho-5'-guanosine + 7,8-Didemethyl-8-hydroxy-5-deazariboflavin <=> Dehydro coenzyme F420-0. Enolpyruvoyl-2-diphospho-5'-guanosine + 7,8-Didemethyl-8-hydroxy-5-deazariboflavin <=> GMP + Dehydro coenzyme F420-0 (R12648, EC 2.7.8.28). Catalysed by LPPG:FO 2-phospho-L-lactate transferase: DU484_13470.
* Pyruvate <=> Acetyl-CoA. Pyruvate + CoA + NAD+ <=> Acetyl-CoA + CO2 + NADH + H+ (R00209, EC 1.2.1.104). Catalysed by pyruvate dehydrogenase E1 component subunit alpha: pdhA (DU484_02095), pdhA (DU484_09360); pyruvate dehydrogenase E1 component subunit beta: DU484_02090; dihydrolipoyl dehydrogenase: lpdA (DU484_02010); pyruvate dehydrogenase E2 component (dihydrolipoyllysine-residue acetyltransferase): DU484_02085.
* (S)-3-Hydroxybutanoyl-CoA <=> Acetoacetyl-CoA. (S)-3-Hydroxybutanoyl-CoA + NADP+ <=> Acetoacetyl-CoA + NADPH + H+ (R01976, EC 1.1.1.157). Catalysed by 3-hydroxybutyryl-CoA dehydrogenase: DU484_01935, DU484_06690, DU484_12845.
* L-Glutamate <=> L-Glutamine. 2 L-Glutamate + 2 Oxidized ferredoxin <=> L-Glutamine + 2-Oxoglutarate + 2 Reduced ferredoxin + 2 H+ (R00021, EC 1.4.7.1). Catalysed by glutamate synthase (ferredoxin): DU484_08370.
* L-Glutamate <=> 2-Oxoglutarate. L-Glutamate + NAD+ + H2O <=> 2-Oxoglutarate + Ammonia + NADH + H+ (R00243, EC 1.4.1.2, 1.4.1.3). Catalysed by glutamate dehydrogenase: DU484_12020; glutamate dehydrogenase (NAD(P)+): DU484_12810.
* 2-Oxoglutarate <=> Succinyl-CoA. 2-Oxoglutarate + CoA + NAD+ <=> Succinyl-CoA + CO2 + NADH + H+ (R08549, EC 1.2.1.105). Catalysed by dihydrolipoyl dehydrogenase: lpdA.
* L-Glutamate <=> L-Glutamyl-tRNA(Glu). tRNA(Glu) + L-Glutamate + ATP <=> L-Glutamyl-tRNA(Glu) + Diphosphate + AMP (R05578, EC 6.1.1.17). Catalysed by glutamyl-tRNA synthetase: DU484_09860.
* L-Glutamyl-tRNA(Glu) <=> (S)-4-Amino-5-oxopentanoate. L-Glutamyl-tRNA(Glu) + NADPH + H+ <=> (S)-4-Amino-5-oxopentanoate + tRNA(Glu) + NADP+ (R04109, EC 1.2.1.70). Catalysed by glutamyl-tRNA reductase: DU484_17115.
* (S)-4-Amino-5-oxopentanoate <=> 5-Aminolevulinate. 5-Aminolevulinate <=> (S)-4-Amino-5-oxopentanoate (R02272, EC 5.4.3.8). Catalysed by glutamate-1-semialdehyde 2,1-aminomutase: DU484_03185.
* 5-Aminolevulinate <=> Porphobilinogen. 2 5-Aminolevulinate <=> Porphobilinogen + 2 H2O (R00036, EC 4.2.1.24). Catalysed by porphobilinogen synthase: DU484_03195.
* Porphobilinogen <=> Hydroxymethylbilane. 4 Porphobilinogen + H2O <=> Hydroxymethylbilane + 4 Ammonia (R00084, EC 2.5.1.61). Catalysed by hydroxymethylbilane synthase: DU484_03180.
* Hydroxymethylbilane <=> Uroporphyrinogen III. Hydroxymethylbilane <=> Uroporphyrinogen III + H2O (R03165, EC 4.2.1.75). Catalysed by uroporphyrinogen-III synthase: DU484_03175.
* Uroporphyrinogen III <=> Precorrin 2. 2 S-Adenosyl-L-methionine + Uroporphyrinogen III <=> 2 S-Adenosyl-L-homocysteine + Precorrin 2 (R03194, EC 2.1.1.107). Catalysed by uroporphyrin-III C-methyltransferase: cobA (DU484_02645).
* Isocitrate <=> Glyoxylate. Isocitrate <=> Succinate + Glyoxylate (R00479, EC 4.1.3.1). Catalysed by isocitrate/methylisocitrate lyase: DU484_04585.
* 3-Phospho-D-glycerate <=> 3-Phosphonooxypyruvate. 3-Phospho-D-glycerate + NAD+ <=> 3-Phosphonooxypyruvate + NADH + H+ (R01513, EC 1.1.1.95). Catalysed by D-3-phosphoglycerate dehydrogenase / 2-oxoglutarate reductase: DU484_00890, DU484_01950, DU484_02570, DU484_10525.
* Glycerone phosphate <=> Methylglyoxal. Glycerone phosphate <=> Methylglyoxal + Orthophosphate (R01016, EC 4.2.3.3). Catalysed by methylglyoxal synthase: DU484_06515.
* D-Ribose 5-phosphate <=> 5-Phospho-alpha-D-ribose 1-diphosphate. ATP + D-Ribose 5-phosphate <=> AMP + 5-Phospho-alpha-D-ribose 1-diphosphate (R01049, EC 2.7.6.1). Catalysed by ribose-phosphate pyrophosphokinase: DU484_01870.
* L-Serine <=> O-Acetyl-L-serine. L-Serine + Acetyl-CoA <=> O-Acetyl-L-serine + CoA (R00586, EC 2.3.1.30). Catalysed by serine O-acetyltransferase: DU484_01965.
* Hydrogen sulfide + O-Acetyl-L-serine <=> Acetate + L-Cysteine. O-Acetyl-L-serine + Hydrogen sulfide <=> L-Cysteine + Acetate (R00897, EC 2.5.1.47). Catalysed by cysteine synthase: cysK (DU484_03165), DU484_10095.
* L-Serine <=> 5,10-Methylenetetrahydromethanopterin. L-Serine + 5,6,7,8-Tetrahydromethanopterin <=> 5,10-Methylenetetrahydromethanopterin + Glycine + H2O (R09099, EC 2.1.2.1). Catalysed by glycine hydroxymethyltransferase: DU484_02015, DU484_15990.
* 2-Phospho-D-glycerate <=> 3-Phospho-D-glycerate (R01518, EC 5.4.2.11, 5.4.2.12). Catalysed by 2,3-bisphosphoglycerate-independent phosphoglycerate mutase: DU484_16330; 2,3-bisphosphoglycerate-dependent phosphoglycerate mutase: DU484_02235.
* alpha-D-Glucose 6-phosphate <=> beta-D-Fructose 6-phosphate (R02740, EC 5.3.1.9). Catalysed by glucose-6-phosphate isomerase: DU484_05240.
* Formate <=> CO2. Formate + NAD+ <=> H+ + CO2 + NADH (R00519, EC 1.17.1.9). Catalysed by formate dehydrogenase major subunit: DU484_15560; formate dehydrogenase iron-sulfur subunit: DU484_15565.
* Formate <=> CO2. Formate + Coenzyme F420 <=> CO2 + Reduced coenzyme F420 (R10797, EC 1.17.98.3). Catalysed by formate dehydrogenase (coenzyme F420) alpha subunit: DU484_02900, DU484_17375.
* 2,3-Dihydroxytoluene <=> 2-Hydroxy-6-keto-2,4-heptadienoate. 2,3-Dihydroxytoluene + Oxygen <=> 2-Hydroxy-6-keto-2,4-heptadienoate (R04089, EC 1.13.11.2). Catalysed by catechol 2,3-dioxygenase: DU484_16160.
* Formaldehyde <=> Formate. Formaldehyde + NAD+ + H2O <=> Formate + NADH + H+ (R00604, EC 1.2.1.46). Catalysed by glutathione-independent formaldehyde dehydrogenase: DU484_11690.
* L-Aspartate 4-semialdehyde <=> (2S,4S)-4-Hydroxy-2,3,4,5-tetrahydrodipicolinate. L-Aspartate 4-semialdehyde + Pyruvate <=> (2S,4S)-4-Hydroxy-2,3,4,5-tetrahydrodipicolinate + H2O (R10147, EC 4.3.3.7). Catalysed by 4-hydroxy-tetrahydrodipicolinate synthase: DU484_11765, DU484_16880.
* Urate <=> 5-Hydroxyisourate. Urate + Oxygen + H2O <=> 5-Hydroxyisourate + Hydrogen peroxide (R02106, EC 1.7.3.3). Catalysed by urate oxidase / 2-oxo-4-hydroxy-4-carboxy-5-ureidoimidazoline decarboxylase: pucL (DU484_08165).
* 5-Hydroxyisourate <=> 5-Hydroxy-2-oxo-4-ureido-2,5-dihydro-1H-imidazole-5-carboxylate. 5-Hydroxyisourate + H2O <=> 5-Hydroxy-2-oxo-4-ureido-2,5-dihydro-1H-imidazole-5-carboxylate (R06601, EC 3.5.2.17). Catalysed by 5-hydroxyisourate hydrolase: uraH (DU484_08170).
* 5-Hydroxy-2-oxo-4-ureido-2,5-dihydro-1H-imidazole-5-carboxylate <=> (S)-Allantoin. 5-Hydroxy-2-oxo-4-ureido-2,5-dihydro-1H-imidazole-5-carboxylate <=> (S)-Allantoin + CO2 (R06604, EC 4.1.1.97). Catalysed by urate oxidase / 2-oxo-4-hydroxy-4-carboxy-5-ureidoimidazoline decarboxylase: pucL.
* Ammonia <=> L-Glutamine. ATP + L-Glutamate + Ammonia <=> ADP + Orthophosphate + L-Glutamine (R00253, EC 6.3.1.2). Catalysed by glutamine synthetase: glnA (DU484_01655), DU484_02050.
* 1,3,7-Trimethyluric acid <=> 3,6,8-Trimethylallantoin. 1,3,7-Trimethyluric acid + Oxygen + 2 H2O <=> 3,6,8-Trimethylallantoin + CO2 + Hydrogen peroxide (R07981, EC 1.7.3.3). Catalysed by urate oxidase / 2-oxo-4-hydroxy-4-carboxy-5-ureidoimidazoline decarboxylase: pucL.
* Acrylic acid <=> Acrylamide. Acrylic acid + Ammonia <=> Acrylamide + H2O (R05551, EC 3.5.1.4). Catalysed by amidase: DU484_05900.
* Hydrogen sulfide <=> Polysulfide. n Hydrogen sulfide + n Quinone <=> Polysulfide + n Hydroquinone (R10152, EC 1.8.5.4). Catalysed by sulfide:quinone oxidoreductase: DU484_02155.
* Methanethiol <=> Hydrogen sulfide. Methanethiol + Oxygen + H2O <=> Hydrogen sulfide + Formaldehyde + Hydrogen peroxide (R01851, EC 1.8.3.4). Catalysed by methanethiol oxidase: DU484_09920.
* Thiosulfate <=> Sulfite. Thiosulfate + Cyanide ion <=> Sulfite + Thiocyanate (R01931, EC 2.8.1.1). Catalysed by thiosulfate/3-mercaptopyruvate sulfurtransferase: DU484_02960, DU484_02965.
* UDP-glucose <=> UDP-glucuronate. UDP-glucose + H2O + 2 NAD+ <=> UDP-glucuronate + 2 NADH + 2 H+ (R00286, EC 1.1.1.22). Catalysed by UDPglucose 6-dehydrogenase: DU484_15305.
* O-Phospho-L-serine <=> L-Serine. O-Phospho-L-serine + H2O <=> L-Serine + Orthophosphate (R00582, EC 3.1.3.3). Catalysed by phosphoserine phosphatase: serB (DU484_02565).
* Ethanol <=> Acetaldehyde. Ethanol + NAD+ <=> Acetaldehyde + NADH + H+ (R00754, EC 1.1.1.1). Catalysed by alcohol dehydrogenase, propanol-preferring: DU484_16285.
* D-Fructose <=> D-Fructose 1-phosphate. ATP + D-Fructose <=> ADP + D-Fructose 1-phosphate (R00866, EC 2.7.1.3). Catalysed by ketohexokinase: DU484_14440.
* D-Fructose 1-phosphate <=> Glycerone phosphate. D-Fructose 1-phosphate <=> Glycerone phosphate + D-Glyceraldehyde (R02568, EC 4.1.2.13). Catalysed by fructose-bisphosphate aldolase, class I: DU484_12830; fructose-bisphosphate aldolase / 2-amino-3,7-dideoxy-D-threo-hept-6-ulosonate synthase: DU484_08625.
* beta-D-Glucose <=> beta-D-Glucose 6-phosphate. ATP + beta-D-Glucose <=> ADP + beta-D-Glucose 6-phosphate (R01600, EC 2.7.1.2). Catalysed by glucokinase: DU484_18055.
* alpha-D-Glucose <=> alpha-D-Glucose 6-phosphate. ATP + alpha-D-Glucose <=> ADP + alpha-D-Glucose 6-phosphate (R01786, EC 2.7.1.2). Catalysed by glucokinase: DU484_18055.
* D-Glucose 1-phosphate <=> alpha-D-Glucose 6-phosphate (R00959, EC 5.4.2.2). Catalysed by phosphomannomutase / phosphoglucomutase: glmM (DU484_01975).
* Benzoyl phosphate <=> Benzoate. Benzoyl phosphate + H2O <=> Benzoate + Orthophosphate (R01421, EC 3.6.1.7). Catalysed by acylphosphatase: DU484_14345.
* Pyridoxine <=> Pyridoxal. Pyridoxine + NADP+ <=> Pyridoxal + NADPH + H+ (R01708, EC 1.1.1.65). Catalysed by pyridoxine 4-dehydrogenase: DU484_10125.
* L-Homoserine <=> O-Phospho-L-homoserine. ATP + L-Homoserine <=> ADP + O-Phospho-L-homoserine (R01771, EC 2.7.1.39). Catalysed by homoserine kinase: DU484_17085.
* O-Phospho-L-homoserine <=> L-Threonine. O-Phospho-L-homoserine + H2O <=> L-Threonine + Orthophosphate (R01466, EC 4.2.3.1). Catalysed by threonine synthase: DU484_02590, DU484_04055, DU484_09335.
* L-Threonine <=> Glycine. L-Threonine <=> Glycine + Acetaldehyde (R00751, EC 4.1.2.48). Catalysed by threonine aldolase: DU484_01620.
* L-Homoserine <=> L-Aspartate 4-semialdehyde. L-Homoserine + NAD+ <=> L-Aspartate 4-semialdehyde + NADH + H+ (R01773, EC 1.1.1.3). Catalysed by homoserine dehydrogenase: DU484_18240.
* L-Homoserine <=> L-Aspartate 4-semialdehyde. L-Homoserine + NADP+ <=> L-Aspartate 4-semialdehyde + NADPH + H+ (R01775, EC 1.1.1.3). Catalysed by homoserine dehydrogenase: DU484_18240.
* L-Homoserine <=> O-Succinyl-L-homoserine. Succinyl-CoA + L-Homoserine <=> CoA + O-Succinyl-L-homoserine (R01777, EC 2.3.1.46). Catalysed by homoserine O-acetyltransferase/O-succinyltransferase: metX (DU484_02525), DU484_03055.
* L-Rhamnonate <=> 2-Dehydro-3-deoxy-L-rhamnonate. L-Rhamnonate <=> 2-Dehydro-3-deoxy-L-rhamnonate + H2O (R03774, EC 4.2.1.90). Catalysed by L-rhamnonate dehydratase: DU484_06625.
* N-Succinyl-LL-2,6-diaminoheptanedioate <=> LL-2,6-Diaminoheptanedioate. N-Succinyl-LL-2,6-diaminoheptanedioate + H2O <=> Succinate + LL-2,6-Diaminoheptanedioate (R02734, EC 3.5.1.18). Catalysed by succinyl-diaminopimelate desuccinylase: DU484_11790, DU484_12625.
* LL-2,6-Diaminoheptanedioate <=> meso-2,6-Diaminoheptanedioate (R02735, EC 5.1.1.7). Catalysed by diaminopimelate epimerase: dapF (DU484_11785).
* meso-2,6-Diaminoheptanedioate <=> L-Lysine. meso-2,6-Diaminoheptanedioate <=> L-Lysine + CO2 (R00451, EC 4.1.1.20). Catalysed by diaminopimelate decarboxylase: lysA (DU484_11780).
* 2,3,4,5-Tetrahydrodipicolinate <=> (2S,4S)-4-Hydroxy-2,3,4,5-tetrahydrodipicolinate. 2,3,4,5-Tetrahydrodipicolinate + NAD+ + H2O <=> (2S,4S)-4-Hydroxy-2,3,4,5-tetrahydrodipicolinate + NADH + H+ (R04198, EC 1.17.1.8). Catalysed by 4-hydroxy-tetrahydrodipicolinate reductase: dapB (DU484_11770).
* 2,3,4,5-Tetrahydrodipicolinate <=> (2S,4S)-4-Hydroxy-2,3,4,5-tetrahydrodipicolinate. 2,3,4,5-Tetrahydrodipicolinate + NADP+ + H2O <=> (2S,4S)-4-Hydroxy-2,3,4,5-tetrahydrodipicolinate + NADPH + H+ (R04199, EC 1.17.1.8). Catalysed by 4-hydroxy-tetrahydrodipicolinate reductase: dapB.
* 2,3,4,5-Tetrahydrodipicolinate <=> N-Succinyl-2-L-amino-6-oxoheptanedioate. Succinyl-CoA + 2,3,4,5-Tetrahydrodipicolinate + H2O <=> CoA + N-Succinyl-2-L-amino-6-oxoheptanedioate (R04365, EC 2.3.1.117). Catalysed by 2,3,4,5-tetrahydropyridine-2,6-dicarboxylate N-succinyltransferase: DU484_11775.
* 3-Sulfocatechol <=> 2-Hydroxymuconate. 3-Sulfocatechol + Oxygen + H2O <=> 2-Hydroxymuconate + Sulfite (R07795, EC 1.13.11.2). Catalysed by catechol 2,3-dioxygenase: DU484_16160.
* Ethanol <=> Acetaldehyde. Ethanol + 2 Ferricytochrome c <=> 2 Ferrocytochrome c + Acetaldehyde + 2 H+ (R05198, EC 1.1.2.8). Catalysed by alcohol dehydrogenase (cytochrome c): DU484_17360.
* 2-Chloroethanol <=> Chloroacetaldehyde. 2-Chloroethanol + 2 Ferricytochrome c <=> Chloroacetaldehyde + 2 Ferrocytochrome c + 2 H+ (R05285, EC 1.1.2.8). Catalysed by alcohol dehydrogenase (cytochrome c): DU484_17360.
* Chloroacetaldehyde <=> Chloroacetic acid. Chloroacetaldehyde + NAD+ + H2O <=> Chloroacetic acid + NADH + H+ (R05286, EC 1.2.1.3). Catalysed by aldehyde dehydrogenase (NAD+): DU484_09470.
* Chloroacetic acid <=> Glycolate. Chloroacetic acid + H2O <=> Glycolate + Hydrochloric acid (R05287, EC 3.8.1.2). Catalysed by 2-haloacid dehalogenase: DU484_09610.
* trans-3-Chloro-2-propene-1-ol <=> trans-3-Chloroallyl aldehyde. trans-3-Chloro-2-propene-1-ol + NAD+ <=> trans-3-Chloroallyl aldehyde + NADH + H+ (R05233, EC 1.1.1.1). Catalysed by alcohol dehydrogenase, propanol-preferring: DU484_16285.
* trans-3-Chloroallyl aldehyde <=> trans-3-Chloroacrylic acid. trans-3-Chloroallyl aldehyde + H2O <=> trans-3-Chloroacrylic acid + 2 H+ (R05237, EC 1.2.1.3). Catalysed by aldehyde dehydrogenase (NAD+): DU484_09470.
* cis-3-Chloro-2-propene-1-ol <=> cis-3-Chloroallyl aldehyde. cis-3-Chloro-2-propene-1-ol + NAD+ <=> cis-3-Chloroallyl aldehyde + NADH + H+ (R05234, EC 1.1.1.1). Catalysed by alcohol dehydrogenase, propanol-preferring: DU484_16285.
* cis-3-Chloroallyl aldehyde <=> cis-3-Chloroacrylic acid. cis-3-Chloroallyl aldehyde + H2O <=> cis-3-Chloroacrylic acid + 2 H+ (R05238, EC 1.2.1.3). Catalysed by aldehyde dehydrogenase (NAD+): DU484_09470.
* 3-Vinylcatechol <=> 2-Hydroxy-6-oxoocta-2,4,7-trienoate. 3-Vinylcatechol + Oxygen <=> 2-Hydroxy-6-oxoocta-2,4,7-trienoate (R05404, EC 1.13.11.2). Catalysed by catechol 2,3-dioxygenase: DU484_16160.
* 4-Chlorocatechol <=> 5-Chloro-2-hydroxymuconic semialdehyde. 4-Chlorocatechol + Oxygen <=> 5-Chloro-2-hydroxymuconic semialdehyde (R05406, EC 1.13.11.2). Catalysed by catechol 2,3-dioxygenase: DU484_16160.
* 1-Hydroxymethylnaphthalene <=> 1-Naphthaldehyde. 1-Hydroxymethylnaphthalene + NAD+ <=> 1-Naphthaldehyde + NADH + H+ (R06917, EC 1.1.1.1). Catalysed by alcohol dehydrogenase, propanol-preferring: DU484_16285.
* (2-Naphthyl)methanol <=> 2-Naphthaldehyde. (2-Naphthyl)methanol + NAD+ <=> 2-Naphthaldehyde + NADH + H+ (R06927, EC 1.1.1.1). Catalysed by alcohol dehydrogenase, propanol-preferring: DU484_16285.
* 2-Phenylacetamide <=> Phenylacetic acid. 2-Phenylacetamide + H2O <=> Phenylacetic acid + Ammonia (R02540, EC 3.5.1.4). Catalysed by amidase: DU484_05900.
* Phenylacetonitrile <=> Phenylacetic acid. Phenylacetonitrile + 2 H2O <=> Phenylacetic acid + Ammonia (R07855, EC 3.5.5.1). Catalysed by nitrilase: DU484_09050.
* Benzonitrile <=> Benzoate. Benzonitrile + 2 H2O <=> Benzoate + Ammonia (R05591, EC 3.5.5.1). Catalysed by nitrilase: DU484_09050.
* Benzamide <=> Benzoate. Benzamide + H2O <=> Benzoate + Ammonia (R05590, EC 3.5.1.4). Catalysed by amidase: DU484_05900.
* 2,4-Diamino-6-nitrotoluene <=> 2,4-Diamino-6-hydroxylaminotoluene (R08034, EC 1.2.7.1). Catalysed by pyruvate ferredoxin oxidoreductase alpha subunit: DU484_09080; pyruvate ferredoxin oxidoreductase beta subunit: DU484_09075.
* Links (R)-(+)-Citronellal and Citronellate. (R)-(+)-Citronellal + NAD+ + H2O <=> Citronellate + NADH + H+ (R08087, EC 1.2.1.-). Catalysed by citronellol/citronellal dehydrogenase: DU484_11325.
* Links (S)-(-)-Citronellal and Citronellate. (S)-(-)-Citronellal + NAD+ + H2O <=> Citronellate + NADH + H+ (R08096, EC 1.2.1.-). Catalysed by citronellol/citronellal dehydrogenase: DU484_11325.
* Links beta-Citronellol and (R)-(+)-Citronellal. beta-Citronellol + NAD+ <=> (R)-(+)-Citronellal + NADH + H+ (R10125, EC 1.1.1.-). Catalysed by citronellol/citronellal dehydrogenase: DU484_11325.
* Links (-)-Citronellol and (S)-(-)-Citronellal. (-)-Citronellol + NAD+ <=> (S)-(-)-Citronellal + NADH + H+ (R10126, EC 1.1.1.-). Catalysed by citronellol/citronellal dehydrogenase: DU484_11325.

Other genes on the map:
* DU484_05140: cupin domain-containing protein [K26933; EC 4.2.99.25]
* DU484_17405: cupin domain-containing protein [K26933; EC 4.2.99.25]

The pathway described above: Microbial metabolism in diverse environments - Haloplanus rubicundus CBA1112
KEGG pathway haq01120

Modules complete in this genome:
* F420 biosynthesis, archaea (M00378)
* CAM (Crassulacean acid metabolism), dark (M00168)

Related pathways:
* Glycolysis / Gluconeogenesis; Citrate cycle (TCA cycle); Pentose phosphate pathway; Fructose and mannose metabolism; Ascorbate and aldarate metabolism; Purine metabolism; Glycine, serine and threonine metabolism; Lysine biosynthesis; Lysine degradation; Tyrosine metabolism; Phenylalanine metabolism; Chlorocyclohexane and chlorobenzene degradation; Benzoate degradation; Fluorobenzoate degradation; Pyruvate metabolism; Xylene degradation; Toluene degradation; Chloroalkane and chloroalkene degradation; Aminobenzoate degradation; Glyoxylate and dicarboxylate metabolism; Styrene degradation; Methane metabolism; Carbon fixation by Calvin cycle; Other carbon fixation pathways; Vitamin B6 metabolism; Nicotinate and nicotinamide metabolism; Pinene, camphor and geraniol degradation; Nitrogen metabolism; Sulfur metabolism
